One subsystem of AGORA2 Clostridiaceae nov ERR2221328, a genome-scale metabolic model of Clostridiaceae nov ERR2221328, version 2.01: 3 reactions and 8 genes.

1. Alanyl Aminopeptidase (Cys-Gly), EC 3.4.11.1, 3.4.11.2, 3.4.11.23, 3.4.13.-, 3.4.13.18
   L-cysteinylglycine + Water -> L-cysteine + Glycine  (cytosol)
   Genes: (ERR2221328.contigs.RAST.CDS.514 or ERR2221328.contigs.RAST.CDS.2112) or ERR2221328.contigs.RAST.CDS.1077 or ERR2221328.contigs.RAST.CDS.1081 or (ERR2221328.contigs.RAST.CDS.2877 or ERR2221328.contigs.RAST.CDS.15) or ERR2221328.contigs.RAST.CDS.487

2. Gamma-Glutamylcysteine Synthetase, EC 6.3.2.2
   ATP + L-cysteine + L-glutamate -> ADP + gamma-L-Glutamyl-L-cysteine + proton + hydrogenphosphate  (cytosol)
   Genes: ERR2221328.contigs.RAST.CDS.2304

3. Glutathione Synthetase, EC 6.3.2.3
   ATP + gamma-L-Glutamyl-L-cysteine + Glycine -> ADP + Reduced glutathione + proton + hydrogenphosphate  (cytosol)
   Genes: ERR2221328.contigs.RAST.CDS.2304

Genes: ERR2221328.contigs.RAST.CDS.514, ERR2221328.contigs.RAST.CDS.2112, ERR2221328.contigs.RAST.CDS.1077, ERR2221328.contigs.RAST.CDS.1081, ERR2221328.contigs.RAST.CDS.2877, ERR2221328.contigs.RAST.CDS.15, ERR2221328.contigs.RAST.CDS.487, ERR2221328.contigs.RAST.CDS.2304

Subsystem: Glutathione metabolism